A KEGG organism pathway
Organism: Streptomyces tirandamycinicus (Prokaryotes > Bacteria > Actinomycetota > Streptomyces) (part 1 of 2)
Derived from the reference map by orthology, which does not show that the pathway is active here.

[Reaction sequence 1]
Step 1: beta-D-Glucose 6-phosphate <=> D-Glucono-1,5-lactone 6-phosphate. beta-D-Glucose 6-phosphate + NADP+ <=> D-Glucono-1,5-lactone 6-phosphate + NADPH + H+ (R02736, EC 1.1.1.363, 1.1.1.49). Catalysed by glucose-6-phosphate 1-dehydrogenase: DDW44_02885, zwf (DDW44_24675). Alternatively: beta-D-Glucose 6-phosphate + NAD+ <=> D-Glucono-1,5-lactone 6-phosphate + NADH + H+ (R10907, EC 1.1.1.363). Catalysed by glucose-6-phosphate 1-dehydrogenase: DDW44_02885, zwf.
Step 2: D-Glucono-1,5-lactone 6-phosphate <=> 6-Phospho-D-gluconate. D-Glucono-1,5-lactone 6-phosphate + H2O <=> 6-Phospho-D-gluconate (R02035, EC 3.1.1.31). Catalysed by 6-phosphogluconolactonase: pgl (DDW44_02895).
Step 3: 6-Phospho-D-gluconate <=> D-Ribulose 5-phosphate. 6-Phospho-D-gluconate + NADP+ <=> D-Ribulose 5-phosphate + CO2 + NADPH + H+ (R01528, EC 1.1.1.44). Catalysed by 6-phosphogluconate dehydrogenase: gnd (DDW44_15095), gnd (DDW44_24670), DDW44_28260. Alternatively: 6-Phospho-D-gluconate + NAD+ <=> D-Ribulose 5-phosphate + CO2 + NADH + H+ (R10221, EC 1.1.1.343). Catalysed by 6-phosphogluconate dehydrogenase: gnd, DDW44_28260.
Step 4: D-Ribulose 5-phosphate <=> D-Xylulose 5-phosphate (R01529, EC 5.1.3.1). Catalysed by ribulose-phosphate 3-epimerase: rpe (DDW44_11335).
Step 5: From the product of step 3: D-Ribulose 5-phosphate <=> D-Ribose 5-phosphate. D-Ribose 5-phosphate <=> D-Ribulose 5-phosphate (R01056, EC 5.3.1.6). Catalysed by ribose 5-phosphate isomerase B: DDW44_08445.
Step 6: D-Ribose 5-phosphate + D-Xylulose 5-phosphate <=> Sedoheptulose 7-phosphate + D-Glyceraldehyde 3-phosphate. Sedoheptulose 7-phosphate + D-Glyceraldehyde 3-phosphate <=> D-Ribose 5-phosphate + D-Xylulose 5-phosphate (R01641, EC 2.2.1.1). Catalysed by transketolase: DDW44_02875, tkt (DDW44_24665), DDW44_27470, DDW44_29365.
Step 7: Sedoheptulose 7-phosphate + D-Glyceraldehyde 3-phosphate <=> D-Erythrose 4-phosphate + D-Fructose 6-phosphate (R08575, EC 2.2.1.2). Catalysed by transaldolase: tal (DDW44_02880).
Step 8: D-Erythrose 4-phosphate + D-Xylulose 5-phosphate <=> D-Fructose 6-phosphate + D-Glyceraldehyde 3-phosphate. D-Fructose 6-phosphate + D-Glyceraldehyde 3-phosphate <=> D-Erythrose 4-phosphate + D-Xylulose 5-phosphate (R01067, EC 2.2.1.1). Catalysed by transketolase: DDW44_02875, tkt, DDW44_27470, DDW44_29365.
Step 9: D-Fructose 6-phosphate <=> alpha-D-Glucose 6-phosphate. alpha-D-Glucose 6-phosphate <=> D-Fructose 6-phosphate (R13199, EC 5.3.1.9). Catalysed by glucose-6-phosphate isomerase: DDW44_02920.
Step 10: alpha-D-Glucose 6-phosphate <=> beta-D-Glucose 6-phosphate (R02739, EC 5.3.1.9). Catalysed by glucose-6-phosphate isomerase: DDW44_02920.

[Reaction sequence 2]
Step 1: L-Aspartate <=> 4-Phospho-L-aspartate. ATP + L-Aspartate <=> ADP + 4-Phospho-L-aspartate (R00480, EC 2.7.2.4). Catalysed by aspartate kinase: DDW44_15970.
Step 2: 4-Phospho-L-aspartate <=> L-Aspartate 4-semialdehyde. L-Aspartate 4-semialdehyde + Orthophosphate + NADP+ <=> 4-Phospho-L-aspartate + NADPH + H+ (R02291, EC 1.2.1.11). Catalysed by aspartate-semialdehyde dehydrogenase: DDW44_08485, DDW44_15975.
Step 3: L-Aspartate 4-semialdehyde <=> L-2,4-Diaminobutanoate. L-Glutamate + L-Aspartate 4-semialdehyde <=> 2-Oxoglutarate + L-2,4-Diaminobutanoate (R06977, EC 2.6.1.76). Catalysed by diaminobutyrate-2-oxoglutarate transaminase: ectB (DDW44_02710), DDW44_23245.
Step 4: L-2,4-Diaminobutanoate <=> N(gamma)-Acetyldiaminobutyrate. L-2,4-Diaminobutanoate + Acetyl-CoA <=> N(gamma)-Acetyldiaminobutyrate + CoA (R06978, EC 2.3.1.178). Catalysed by L-2,4-diaminobutyric acid acetyltransferase: ectA (DDW44_02705).
Step 5: N(gamma)-Acetyldiaminobutyrate <=> Ectoine. N(gamma)-Acetyldiaminobutyrate <=> H2O + Ectoine (R06979, EC 4.2.1.108). Catalysed by L-ectoine synthase: ectC (DDW44_02715).

[Reaction sequence 3]
Step 1: Sulfate <=> Adenylyl sulfate. ATP + Sulfate <=> Diphosphate + Adenylyl sulfate (R00529, EC 2.7.7.4). Catalysed by sulfate adenylyltransferase subunit 1: DDW44_24760; sulfate adenylyltransferase subunit 2: DDW44_24765.
Step 2: Adenylyl sulfate <=> 3'-Phosphoadenylyl sulfate. ATP + Adenylyl sulfate <=> ADP + 3'-Phosphoadenylyl sulfate (R00509, EC 2.7.1.25). Catalysed by adenylylsulfate kinase: cysC (DDW44_24770).
Step 3: 3'-Phosphoadenylyl sulfate <=> Sulfite. Thioredoxin + 3'-Phosphoadenylyl sulfate <=> Thioredoxin disulfide + Sulfite + Adenosine 3',5'-bisphosphate (R02021, EC 1.8.4.8). Catalysed by phosphoadenosine phosphosulfate reductase: DDW44_24775.
Step 4: Sulfite <=> Hydrogen sulfide. Hydrogen sulfide + 6 Oxidized ferredoxin + 3 H2O <=> Sulfite + 6 Reduced ferredoxin + 6 H+ (R00859, EC 1.8.7.1). Catalysed by sulfite reductase (ferredoxin): DDW44_24785.

[Reaction sequence 4]
Step 1: Acetyl-CoA <=> Acetyl phosphate. Acetyl-CoA + Orthophosphate <=> CoA + Acetyl phosphate (R00230, EC 2.3.1.8). Catalysed by phosphate acetyltransferase: DDW44_21285.
Step 2: Acetyl phosphate <=> Acetate. ATP + Acetate <=> ADP + Acetyl phosphate (R00315, EC 2.7.2.1). Catalysed by acetate kinase: DDW44_21280.

[Reaction sequence 5]
Step 1: Phosphoenolpyruvate + CO2 <=> Oxaloacetate. Orthophosphate + Oxaloacetate <=> H2O + Phosphoenolpyruvate + CO2 (R00345, EC 4.1.1.31). Catalysed by phosphoenolpyruvate carboxylase: DDW44_12080.
Step 2: Oxaloacetate <=> (S)-Malate. (S)-Malate + NAD+ <=> Oxaloacetate + NADH + H+ (R00342, EC 1.1.1.37). Catalysed by malate dehydrogenase: DDW44_18565.

[Reaction sequence 6 (genes listed for only part of it)]
Step 1: Acetyl-CoA <=> Pyruvate. 2 Reduced ferredoxin + Acetyl-CoA + CO2 + 2 H+ <=> 2 Oxidized ferredoxin + Pyruvate + CoA (R01196, EC 1.2.7.11). Catalysed by 2-oxoglutarate/2-oxoacid ferredoxin oxidoreductase subunit alpha: DDW44_17575, DDW44_23695; 2-oxoglutarate/2-oxoacid ferredoxin oxidoreductase subunit beta: DDW44_17570, DDW44_23690.
Step 2: Pyruvate <=> Phosphoenolpyruvate. ATP + Pyruvate + Orthophosphate <=> AMP + Phosphoenolpyruvate + Diphosphate (R00206, EC 2.7.9.1). Catalysed by pyruvate, orthophosphate dikinase: DDW44_00670, DDW44_07865.
Step 3: Phosphoenolpyruvate <=> Oxaloacetate. Reaction R00345 (DDW44_12080), as in step 1 of reaction sequence 5.
* Alternative to steps 2-3: Pyruvate <=> Oxaloacetate. ATP + Pyruvate + HCO3- <=> ADP + Orthophosphate + Oxaloacetate (R00344, EC 6.4.1.1). Catalysed by pyruvate carboxylase: DDW44_00555.
Step 4: Oxaloacetate <=> (S)-Malate. Reaction R00342 (DDW44_18565), as in step 2 of reaction sequence 5.
Step 5: (S)-Malate <=> Fumarate. (S)-Malate <=> Fumarate + H2O (R01082, EC 4.2.1.2). Catalysed by fumarate hydratase, class I: DDW44_19620; fumarate hydratase, class II: aspA (DDW44_19615).
Step 6: Fumarate <=> Succinate. Quinone + Succinate <=> Hydroquinone + Fumarate (R02164, EC 1.3.5.1). Catalysed by succinate dehydrogenase flavoprotein subunit: DDW44_18730, DDW44_19820, DDW44_28425; succinate dehydrogenase iron-sulfur subunit: DDW44_18725, DDW44_19815, DDW44_28430; succinate dehydrogenase cytochrome b subunit: sdhC (DDW44_18740), DDW44_28420; succinate dehydrogenase membrane anchor subunit: DDW44_18735.
Step 7: Succinate <=> Succinyl-CoA. ATP + Succinate + CoA <=> ADP + Orthophosphate + Succinyl-CoA (R00405, EC 6.2.1.5). Catalysed by succinyl-CoA synthetase alpha subunit: DDW44_18510; succinyl-CoA synthetase beta subunit: DDW44_18505.
Step 8: Succinyl-CoA <=> 2-Oxoglutarate. 2 Reduced ferredoxin + Succinyl-CoA + CO2 + 2 H+ <=> 2 Oxidized ferredoxin + 2-Oxoglutarate + CoA (R01197, EC 1.2.7.11, 1.2.7.3). Catalysed by 2-oxoglutarate/2-oxoacid ferredoxin oxidoreductase subunit alpha: DDW44_17575, DDW44_23695; 2-oxoglutarate/2-oxoacid ferredoxin oxidoreductase subunit beta: DDW44_17570, DDW44_23690.
Step 9: 2-Oxoglutarate <=> Isocitrate. Isocitrate + NADP+ <=> 2-Oxoglutarate + CO2 + NADPH + H+ (R00267, EC 1.1.1.42). Catalysed by isocitrate dehydrogenase: DDW44_01375.
Step 10: Isocitrate <=> cis-Aconitate. Isocitrate <=> cis-Aconitate + H2O (R01900, EC 4.2.1.3). Catalysed by aconitate hydratase A / 2-methylisocitrate dehydratase: acnA (DDW44_24230).
Step 11: cis-Aconitate <=> Citrate. Citrate <=> cis-Aconitate + H2O (R01325, EC 4.2.1.3). Catalysed by aconitate hydratase A / 2-methylisocitrate dehydratase: acnA.
Step 12: Citrate <=> (3S)-Citryl-CoA. Reaction R01322. No gene is listed for this step.
Step 13: (3S)-Citryl-CoA <=> Oxaloacetate + Acetyl-CoA. Reaction R00354. No gene is listed for this step.

[Reaction sequence 7 (genes listed for only part of it)]
Step 1: CO2 + D-Ribulose 1,5-bisphosphate <=> 3-Phospho-D-glycerate. Reaction R00024. No gene is listed for this step.
Step 2: 3-Phospho-D-glycerate <=> 3-Phospho-D-glyceroyl phosphate. ATP + 3-Phospho-D-glycerate <=> ADP + 3-Phospho-D-glyceroyl phosphate (R01512, EC 2.7.2.3). Catalysed by phosphoglycerate kinase: pgk (DDW44_02940).
Step 3: 3-Phospho-D-glyceroyl phosphate <=> D-Glyceraldehyde 3-phosphate. D-Glyceraldehyde 3-phosphate + Orthophosphate + NAD+ <=> 3-Phospho-D-glyceroyl phosphate + NADH + H+ (R01061, EC 1.2.1.12). Catalysed by glyceraldehyde 3-phosphate dehydrogenase (phosphorylating): gap (DDW44_02945), DDW44_29170.
Step 4: D-Glyceraldehyde 3-phosphate <=> Glycerone phosphate (R01015, EC 5.3.1.1). Catalysed by triosephosphate isomerase (TIM): DDW44_02935.
Step 5: D-Glyceraldehyde 3-phosphate + Glycerone phosphate <=> D-Fructose 1,6-bisphosphate. D-Fructose 1,6-bisphosphate <=> Glycerone phosphate + D-Glyceraldehyde 3-phosphate (R01068, EC 4.1.2.13). Catalysed by fructose-bisphosphate aldolase, class II: DDW44_00785, DDW44_05435.
Step 6: D-Fructose 1,6-bisphosphate <=> D-Fructose 6-phosphate. D-Fructose 1,6-bisphosphate + H2O <=> D-Fructose 6-phosphate + Orthophosphate (R00762, EC 3.1.3.11). Catalysed by fructose-1,6-bisphosphatase II: glpX (DDW44_19635).
Step 7: D-Fructose 6-phosphate + D-Glyceraldehyde 3-phosphate <=> D-Erythrose 4-phosphate + D-Xylulose 5-phosphate. Reaction R01067 (DDW44_02875, tkt, DDW44_27470, DDW44_29365), as in step 8 of reaction sequence 1.
Step 8: D-Erythrose 4-phosphate + Glycerone phosphate <=> Sedoheptulose 1,7-bisphosphate. Sedoheptulose 1,7-bisphosphate <=> Glycerone phosphate + D-Erythrose 4-phosphate (R01829, EC 4.1.2.13). Catalysed by fructose-bisphosphate aldolase, class II: DDW44_00785, DDW44_05435.
Step 9: From the product of step 7: D-Erythrose 4-phosphate + D-Fructose 6-phosphate <=> Sedoheptulose 7-phosphate + D-Glyceraldehyde 3-phosphate. Reaction R08575 (tal), as in step 7 of reaction sequence 1.
Step 10: From the product of step 8: Sedoheptulose 1,7-bisphosphate <=> Sedoheptulose 7-phosphate. Reaction R01845. No gene is listed for this step.
Step 11: Sedoheptulose 7-phosphate + D-Glyceraldehyde 3-phosphate <=> D-Ribose 5-phosphate + D-Xylulose 5-phosphate. Reaction R01641 (DDW44_02875, tkt, DDW44_27470, DDW44_29365), as in step 6 of reaction sequence 1.
Step 12: D-Ribose 5-phosphate <=> D-Ribulose 5-phosphate. Reaction R01056 (DDW44_08445), as in step 5 of reaction sequence 1.
Step 13: From the product of step 11: D-Xylulose 5-phosphate <=> D-Ribulose 5-phosphate. Reaction R01529 (rpe), as in step 4 of reaction sequence 1.
Step 14: D-Ribulose 5-phosphate <=> D-Ribulose 1,5-bisphosphate. Reaction R01523. No gene is listed for this step.

[Reaction sequence 8 (genes listed for only part of it)]
Step 1: L-Lysine <=> 5-Aminopentanamide. L-Lysine + Oxygen <=> 5-Aminopentanamide + CO2 + H2O (R00449, EC 1.13.12.2). Catalysed by lysine 2-monooxygenase: DDW44_11275.
Step 2: 5-Aminopentanamide <=> 5-Aminopentanoate. 5-Aminopentanamide + H2O <=> 5-Aminopentanoate + Ammonia (R02273, EC 3.5.1.30). Catalysed by 5-aminopentanamidase: DDW44_11280.
Step 3: 5-Aminopentanoate <=> 5-Oxopentanoate. 5-Aminopentanoate + 2-Oxoglutarate <=> 5-Oxopentanoate + L-Glutamate (R02274, EC 2.6.1.48). Catalysed by 4-aminobutyrate aminotransferase / (S)-3-amino-2-methylpropionate transaminase / 5-aminovalerate transaminase: gabT (DDW44_22435).
Step 4: 5-Oxopentanoate <=> Glutarate. 5-Oxopentanoate + NAD+ + H2O <=> Glutarate + NADH + H+ (R02401, EC 1.2.1.20). Catalysed by succinate-semialdehyde dehydrogenase / glutarate-semialdehyde dehydrogenase: DDW44_15860, gabD2 (DDW44_18360).
Step 5: Glutarate + 2-Oxoglutarate <=> (S)-2-Hydroxyglutarate + Succinate. Reaction R12216. No gene is listed for this step.
Step 6: (S)-2-Hydroxyglutarate <=> 2-Oxoglutarate. (S)-2-Hydroxyglutarate + Quinone <=> 2-Oxoglutarate + Hydroquinone (R12217, EC 1.1.5.13). Catalysed by (S)-2-hydroxyglutarate dehydrogenase: DDW44_06770.
Step 7: From the product of step 4: Glutarate <=> Glutaryl-CoA. Reaction R13035. No gene is listed for this step.
Step 8: Glutaryl-CoA <=> Crotonoyl-CoA. Glutaryl-CoA + Electron-transferring flavoprotein <=> Crotonoyl-CoA + Reduced electron-transferring flavoprotein + CO2 (R02488, EC 1.3.8.6). Catalysed by glutaryl-CoA dehydrogenase: DDW44_07075.
Step 9: Crotonoyl-CoA <=> (S)-3-Hydroxybutanoyl-CoA. (S)-3-Hydroxybutanoyl-CoA <=> Crotonoyl-CoA + H2O (R03026, EC 4.2.1.17). Catalysed by enoyl-CoA hydratase: DDW44_21415; 3-hydroxyacyl-CoA dehydrogenase / enoyl-CoA hydratase / 3-hydroxybutyryl-CoA epimerase: DDW44_27080.
Step 10: (S)-3-Hydroxybutanoyl-CoA <=> Acetoacetyl-CoA. (S)-3-Hydroxybutanoyl-CoA + NAD+ <=> Acetoacetyl-CoA + NADH + H+ (R01975, EC 1.1.1.35). Catalysed by 3-hydroxyacyl-CoA dehydrogenase / enoyl-CoA hydratase / 3-hydroxybutyryl-CoA epimerase: DDW44_27080.
Step 11: Acetoacetyl-CoA <=> Acetyl-CoA. 2 Acetyl-CoA <=> CoA + Acetoacetyl-CoA (R00238, EC 2.3.1.16, 2.3.1.9). Catalysed by acetyl-CoA C-acetyltransferase: DDW44_11800, DDW44_12820, DDW44_21175, DDW44_27075, DDW44_29685; acetyl-CoA acyltransferase: DDW44_03340, DDW44_04745, DDW44_05610, DDW44_24435.

[Reaction sequence 9 (genes listed for only part of it)]
Step 1: Oxaloacetate + Acetyl-CoA <=> Citrate. Citrate + CoA <=> Acetyl-CoA + H2O + Oxaloacetate (R00351, EC 2.3.3.1). Catalysed by citrate synthase: DDW44_08795, DDW44_13420.
Step 2: Citrate <=> cis-Aconitate. Reaction R01325 (acnA), as in step 11 of reaction sequence 6.
Step 3: cis-Aconitate <=> Isocitrate. Reaction R01900 (acnA), as in step 10 of reaction sequence 6.
Step 4: Isocitrate <=> Oxalosuccinate. Isocitrate + NADP+ <=> Oxalosuccinate + NADPH + H+ (R01899, EC 1.1.1.42). Catalysed by isocitrate dehydrogenase: DDW44_01375.
Step 5: Oxalosuccinate <=> 2-Oxoglutarate. Oxalosuccinate <=> 2-Oxoglutarate + CO2 (R00268, EC 1.1.1.42). Catalysed by isocitrate dehydrogenase: DDW44_01375.
Step 6: 2-Oxoglutarate <=> L-Glutamate. L-Glutamate + NADP+ + H2O <=> 2-Oxoglutarate + Ammonia + NADPH + H+ (R00248, EC 1.4.1.13, 1.4.1.3, 1.4.1.4). Catalysed by glutamate dehydrogenase (NAD(P)+): DDW44_16545, DDW44_27355; glutamate dehydrogenase (NADP+): DDW44_05655; glutamate synthase (NADPH) large chain: DDW44_03385; glutamate synthase (NADPH) small chain: gltD (DDW44_03380), gltD (DDW44_29745).
Step 7: L-Glutamate <=> L-threo-3-Methylaspartate. L-threo-3-Methylaspartate <=> L-Glutamate (R00262, EC 5.4.99.1). Catalysed by methylaspartate mutase sigma subunit: DDW44_27525; methylaspartate mutase epsilon subunit: DDW44_27530.
Step 8: L-threo-3-Methylaspartate <=> Mesaconate. Reaction R03696. No gene is listed for this step.
Step 9: Mesaconate <=> 2-Methylfumaryl-CoA. Reaction R10904. No gene is listed for this step.
Step 10: 2-Methylfumaryl-CoA <=> L-erythro-3-Methylmalyl-CoA. Reaction R05076. No gene is listed for this step.
Step 11: L-erythro-3-Methylmalyl-CoA <=> Glyoxylate. Reaction R00934. No gene is listed for this step.
Step 12: Glyoxylate + Acetyl-CoA <=> L-Malyl-CoA. Reaction R00473. No gene is listed for this step.
Step 13: L-Malyl-CoA <=> (S)-Malate. Reaction R10612. No gene is listed for this step.
Step 14: (S)-Malate <=> Oxaloacetate. Reaction R00342 (DDW44_18565), as in step 2 of reaction sequence 5.

[Reaction sequence 10 (genes listed for only part of it)]
Step 1: Phenylacetic acid <=> Phenylacetyl-CoA. ATP + Phenylacetic acid + CoA <=> AMP + Diphosphate + Phenylacetyl-CoA (R02539, EC 6.2.1.30). Catalysed by phenylacetate-CoA ligase: paaF (DDW44_29605).
Step 2: Phenylacetyl-CoA <=> 2-(1,2-Epoxy-1,2-dihydrophenyl)acetyl-CoA. Phenylacetyl-CoA + Oxygen + NADPH + H+ <=> 2-(1,2-Epoxy-1,2-dihydrophenyl)acetyl-CoA + H2O + NADP+ (R09838, EC 1.14.13.149). Catalysed by ring-1,2-phenylacetyl-CoA epoxidase subunit PaaA: DDW44_15385; ring-1,2-phenylacetyl-CoA epoxidase subunit PaaB: DDW44_15380; ring-1,2-phenylacetyl-CoA epoxidase subunit PaaC: paaI (DDW44_15375); ring-1,2-phenylacetyl-CoA epoxidase subunit PaaD: paaJ (DDW44_15370); ring-1,2-phenylacetyl-CoA epoxidase subunit PaaE: DDW44_15365.
Step 3: 2-(1,2-Epoxy-1,2-dihydrophenyl)acetyl-CoA <=> 2-Oxepin-2(3H)-ylideneacetyl-CoA (R09837, EC 5.3.3.18). Catalysed by 2-(1,2-epoxy-1,2-dihydrophenyl)acetyl-CoA isomerase: DDW44_13225, DDW44_19995.
Step 4: 2-Oxepin-2(3H)-ylideneacetyl-CoA <=> 3-Oxo-5,6-dehydrosuberyl-CoA semialdehyde. Reaction R09836. No gene is listed for this step.
Step 5: 3-Oxo-5,6-dehydrosuberyl-CoA semialdehyde <=> 3-Oxo-5,6-dehydrosuberyl-CoA. Reaction R09820. No gene is listed for this step.
Step 6: 3-Oxo-5,6-dehydrosuberyl-CoA <=> 5-Carboxy-2-pentenoyl-CoA. 3-Oxo-5,6-dehydrosuberyl-CoA + CoA <=> 5-Carboxy-2-pentenoyl-CoA + Acetyl-CoA (R09839, EC 2.3.1.223). Catalysed by 2-(1,2-epoxy-1,2-dihydrophenyl)acetyl-CoA isomerase: DDW44_13225, DDW44_19995.
Step 7: 5-Carboxy-2-pentenoyl-CoA <=> (3S)-3-Hydroxyadipyl-CoA. 5-Carboxy-2-pentenoyl-CoA + H2O <=> (3S)-3-Hydroxyadipyl-CoA (R06942, EC 4.2.1.17). Catalysed by enoyl-CoA hydratase: DDW44_21415; 3-hydroxyacyl-CoA dehydrogenase / enoyl-CoA hydratase / 3-hydroxybutyryl-CoA epimerase: DDW44_27080.
Step 8: (3S)-3-Hydroxyadipyl-CoA <=> 3-Oxoadipyl-CoA. (3S)-3-Hydroxyadipyl-CoA + NAD+ <=> 3-Oxoadipyl-CoA + NADH + H+ (R06941, EC 1.1.1.157, 1.1.1.35). Catalysed by 3-hydroxybutyryl-CoA dehydrogenase: DDW44_00290, DDW44_02020, DDW44_12830, DDW44_15410, DDW44_21105, DDW44_25480, DDW44_26360; 3-hydroxyacyl-CoA dehydrogenase / enoyl-CoA hydratase / 3-hydroxybutyryl-CoA epimerase: DDW44_27080.
Step 9: 3-Oxoadipyl-CoA <=> Succinyl-CoA. Succinyl-CoA + Acetyl-CoA <=> CoA + 3-Oxoadipyl-CoA (R00829, EC 2.3.1.16). Catalysed by acetyl-CoA acyltransferase: DDW44_03340, DDW44_04745, DDW44_05610, DDW44_24435.

[Reaction sequence 11]
Step 1: 5-Amino-6-(1-D-ribitylamino)uracil <=> 5-Amino-5-(4-hydroxybenzyl)-6-(D-ribitylimino)-5,6-dihydrouracil. 5-Amino-6-(1-D-ribitylamino)uracil + L-Tyrosine + S-Adenosyl-L-methionine <=> 5-Amino-5-(4-hydroxybenzyl)-6-(D-ribitylimino)-5,6-dihydrouracil + Iminoglycine + L-Methionine + 5'-Deoxyadenosine (R12161, EC 2.5.1.147). Catalysed by FO synthase: fbiC (DDW44_12900).
Step 2: 5-Amino-5-(4-hydroxybenzyl)-6-(D-ribitylimino)-5,6-dihydrouracil <=> 7,8-Didemethyl-8-hydroxy-5-deazariboflavin. 5-Amino-5-(4-hydroxybenzyl)-6-(D-ribitylimino)-5,6-dihydrouracil + S-Adenosyl-L-methionine <=> 7,8-Didemethyl-8-hydroxy-5-deazariboflavin + Ammonia + L-Methionine + 5'-Deoxyadenosine (R12162, EC 4.3.1.32). Catalysed by FO synthase: fbiC.
Step 3: New starting compound: (2S)-2-Phospholactate <=> (2S)-Lactyl-2-diphospho-5'-guanosine. (2S)-2-Phospholactate + GTP <=> (2S)-Lactyl-2-diphospho-5'-guanosine + Diphosphate (R09397, EC 2.7.7.68). Catalysed by 2-phospho-L-lactate/phosphoenolpyruvate guanylyltransferase: cofC (DDW44_22025).
Step 4: (2S)-Lactyl-2-diphospho-5'-guanosine + 7,8-Didemethyl-8-hydroxy-5-deazariboflavin <=> Coenzyme F420-0. 7,8-Didemethyl-8-hydroxy-5-deazariboflavin + (2S)-Lactyl-2-diphospho-5'-guanosine <=> Coenzyme F420-0 + GMP (R09398, EC 2.7.8.28). Catalysed by LPPG:FO 2-phospho-L-lactate transferase: DDW44_10215.
Step 5: Coenzyme F420-0 <=> Coenzyme F420-1. Coenzyme F420-0 + GTP + L-Glutamate <=> Coenzyme F420-1 + GDP + Orthophosphate (R09399, EC 6.3.2.31). Catalysed by dehydro coenzyme F420 reductase / coenzyme F420-0:L-glutamate ligase / coenzyme F420-1:gamma-L-glutamate ligase: DDW44_10220.
Step 6: Coenzyme F420-1 <=> Coenzyme F420. Coenzyme F420-1 + GTP + L-Glutamate <=> Coenzyme F420 + GDP + Orthophosphate (R09400, EC 6.3.2.34). Catalysed by dehydro coenzyme F420 reductase / coenzyme F420-0:L-glutamate ligase / coenzyme F420-1:gamma-L-glutamate ligase: DDW44_10220.

[Reaction sequence 12]
Step 1: Nitrate <=> Nitrite. Nitrite + Acceptor + H2O <=> Nitrate + Reduced acceptor (R00798, EC 1.7.99.-). Catalysed by assimilatory nitrate reductase electron transfer subunit: DDW44_07825; assimilatory nitrate reductase catalytic subunit: DDW44_07780.
Step 2: Nitrite <=> Ammonia. Ammonia + 3 NAD+ + 2 H2O <=> Nitrite + 3 NADH + 3 H+ (R00787, EC 1.7.1.15). Catalysed by nitrite reductase (NADH) large subunit: DDW44_07830; nitrite reductase (NADH) small subunit: nirD (DDW44_07835).

[Further reactions]
* Acetyl-CoA <=> Malonyl-CoA. ATP + Acetyl-CoA + HCO3- <=> ADP + Orthophosphate + Malonyl-CoA (R00742, EC 6.4.1.2). Catalysed by acetyl-CoA/propionyl-CoA/long-chain acyl-CoA carboxylase, biotin carboxylase, biotin carboxyl carrier protein: DDW44_19035.
* 3-Hydroxypropionyl-CoA <=> Propenoyl-CoA. 3-Hydroxypropionyl-CoA <=> Propenoyl-CoA + H2O (R03045, EC 4.2.1.17). Catalysed by enoyl-CoA hydratase: DDW44_21415; 3-hydroxyacyl-CoA dehydrogenase / enoyl-CoA hydratase / 3-hydroxybutyryl-CoA epimerase: DDW44_27080.
* Propanoyl-CoA <=> (S)-Methylmalonyl-CoA. ATP + Propanoyl-CoA + HCO3- <=> ADP + Orthophosphate + (S)-Methylmalonyl-CoA (R01859, EC 6.4.1.3). Catalysed by acetyl-CoA/propionyl-CoA/long-chain acyl-CoA carboxylase, biotin carboxylase, biotin carboxyl carrier protein: DDW44_19035; propionyl-CoA/long-chain acyl-CoA carboxylase carboxyl transferase subunit: DDW44_19055; acyl-CoA carboxylase epsilon subunit: DDW44_19050.
* (S)-Methylmalonyl-CoA <=> (R)-Methylmalonyl-CoA. (R)-Methylmalonyl-CoA <=> (S)-Methylmalonyl-CoA (R02765, EC 5.1.99.1). Catalysed by methylmalonyl-CoA/ethylmalonyl-CoA epimerase: mce (DDW44_21170).
* (R)-Methylmalonyl-CoA <=> Succinyl-CoA (R00833, EC 5.4.99.2). Catalysed by methylmalonyl-CoA mutase: mutA (DDW44_28950), DDW44_28955; methylmalonyl-CoA mutase, N-terminal domain: DDW44_18795.
* 2-Hydroxymuconate <=> gamma-Oxalocrotonate (R03966, EC 5.3.2.6). Catalysed by 4-oxalocrotonate tautomerase: DDW44_31085.
* 4-Hydroxy-2-oxopentanoate <=> Pyruvate + Acetaldehyde. Acetaldehyde + Pyruvate <=> 4-Hydroxy-2-oxopentanoate (R00750, EC 4.1.3.39). Catalysed by 4-hydroxy 2-oxovalerate aldolase: dmpG (DDW44_01585).
* Acetaldehyde <=> Acetyl-CoA. Acetaldehyde + CoA + NAD+ <=> Acetyl-CoA + NADH + H+ (R00228, EC 1.2.1.10). Catalysed by acetaldehyde dehydrogenase: DDW44_01590.
* 2-Hydroxy-5-methyl-cis,cis-muconate <=> 2-Oxo-5-methyl-cis-muconate (R05389, EC 5.3.2.6). Catalysed by 4-oxalocrotonate tautomerase: DDW44_31085.
* (2S)-Ethylmalonyl-CoA <=> (2R)-Ethylmalonyl-CoA (R09979, EC 5.1.99.1). Catalysed by methylmalonyl-CoA/ethylmalonyl-CoA epimerase: mce.
* (2R)-Ethylmalonyl-CoA <=> (2S)-Methylsuccinyl-CoA (R09292, EC 5.4.99.63). Catalysed by ethylmalonyl-CoA mutase: DDW44_26345.
* L-2-Aminoadipate 6-semialdehyde <=> L-2-Aminoadipate (R13037). Catalysed by L-aminoadipate-semialdehyde dehydrogenase: DDW44_23125.
* Glycine <=> L-Serine. 5,10-Methylenetetrahydrofolate + Glycine + H2O <=> Tetrahydrofolate + L-Serine (R00945, EC 2.1.2.1). Catalysed by glycine hydroxymethyltransferase: glyA (DDW44_18625), DDW44_21010, DDW44_21445.
* D-Glycerate <=> 2-Phospho-D-glycerate. D-Glycerate + ATP <=> 2-Phospho-D-glycerate + ADP (R08572, EC 2.7.1.165). Catalysed by glycerate 2-kinase: DDW44_26295.
* 2-Phospho-D-glycerate <=> Phosphoenolpyruvate. 2-Phospho-D-glycerate <=> Phosphoenolpyruvate + H2O (R00658, EC 4.2.1.11). Catalysed by enolase 1/2/3: DDW44_11870.
* trans-Cinnamate <=> cis-3-(3-Carboxyethenyl)-3,5-cyclohexadiene-1,2-diol. trans-Cinnamate + Oxygen + NADH + H+ <=> cis-3-(3-Carboxyethenyl)-3,5-cyclohexadiene-1,2-diol + NAD+ (R06783, EC 1.14.12.19). Catalysed by 3-phenylpropionate/trans-cinnamate dioxygenase ferredoxin reductase component: DDW44_03845, DDW44_07755; 3-phenylpropionate/trans-cinnamate dioxygenase ferredoxin component: DDW44_02825.
* Acetate <=> Acetyl-CoA. ATP + Acetate + CoA <=> AMP + Diphosphate + Acetyl-CoA (R00235, EC 6.2.1.1). Catalysed by acetyl-CoA synthetase: acs (DDW44_16365).
* 10-Formyltetrahydrofolate <=> 5,10-Methenyltetrahydrofolate. 5,10-Methenyltetrahydrofolate + H2O <=> 10-Formyltetrahydrofolate + H+ (R01655, EC 3.5.4.9). Catalysed by methylenetetrahydrofolate dehydrogenase (NADP+) / methenyltetrahydrofolate cyclohydrolase: DDW44_18545.
* 5,10-Methenyltetrahydrofolate <=> 5,10-Methylenetetrahydrofolate. 5,10-Methylenetetrahydrofolate + NADP+ <=> 5,10-Methenyltetrahydrofolate + NADPH (R01220, EC 1.5.1.5). Catalysed by methylenetetrahydrofolate dehydrogenase (NADP+) / methenyltetrahydrofolate cyclohydrolase: DDW44_18545.
* 5,10-Methylenetetrahydrofolate <=> 5-Methyltetrahydrofolate. 5-Methyltetrahydrofolate + NAD+ <=> 5,10-Methylenetetrahydrofolate + NADH + H+ (R07168, EC 1.5.1.54). Catalysed by methylenetetrahydrofolate reductase (NADH): metF (DDW44_03820).
* Maleic acid <=> Fumarate (R01087, EC 5.2.1.1). Catalysed by maleate isomerase: DDW44_09195.
* (2R)-3-Sulfolactate <=> 3-Sulfopyruvate. (2R)-3-Sulfolactate + NAD+ <=> 3-Sulfopyruvate + NADH + H+ (R07136, EC 1.1.1.37). Catalysed by malate dehydrogenase: DDW44_18565.
* Cyclohexane-1-carboxylate <=> Cyclohexane-1-carbonyl-CoA. Cyclohexane-1-carboxylate + CoA + ATP <=> Cyclohexane-1-carbonyl-CoA + AMP + Diphosphate (R05620, EC 6.2.1.-). Catalysed by cyclohexanecarboxylate-CoA ligase: DDW44_16540.
* 3-Oxopropanoate <=> Acetyl-CoA. 3-Oxopropanoate + CoA + NAD+ <=> Acetyl-CoA + CO2 + NADH + H+ (R00705, EC 1.2.1.18, 1.2.1.27). Catalysed by malonate-semialdehyde dehydrogenase (acetylating) / methylmalonate-semialdehyde dehydrogenase: mmsA (DDW44_08755).
* 3-Oxopropanoate <=> Acetyl-CoA. 3-Oxopropanoate + CoA + NADP+ <=> Acetyl-CoA + CO2 + NADPH + H+ (R00706, EC 1.2.1.18). Catalysed by malonate-semialdehyde dehydrogenase (acetylating) / methylmalonate-semialdehyde dehydrogenase: mmsA.
* D-Fructose 6-phosphate <=> D-Fructose 1,6-bisphosphate. ATP + D-Fructose 6-phosphate <=> ADP + D-Fructose 1,6-bisphosphate (R00756, EC 2.7.1.11). Catalysed by ATP-dependent phosphofructokinase / diphosphate-dependent phosphofructokinase: DDW44_01695, DDW44_03915, DDW44_21290.
* 2-Oxo-2,3-dihydrofuran-5-acetate <=> 3-Oxoadipate. 2-Oxo-2,3-dihydrofuran-5-acetate + H2O <=> 3-Oxoadipate (R02991, EC 3.1.1.24). Catalysed by 3-oxoadipate enol-lactonase / 4-carboxymuconolactone decarboxylase: pcaC (DDW44_26115).
* (Z)-But-2-ene-1,2,3-tricarboxylate <=> (2S,3R)-3-Hydroxybutane-1,2,3-tricarboxylate. (2S,3R)-3-Hydroxybutane-1,2,3-tricarboxylate <=> (Z)-But-2-ene-1,2,3-tricarboxylate + H2O (R04425, EC 4.2.1.99). Catalysed by aconitate hydratase A / 2-methylisocitrate dehydratase: acnA.
* Acetaldehyde <=> Acetate. Acetaldehyde + NAD+ + H2O <=> Acetate + NADH + H+ (R00710, EC 1.2.1.3). Catalysed by aldehyde dehydrogenase (NAD+): DDW44_02590, DDW44_04850, DDW44_12765, DDW44_16710, DDW44_18985, DDW44_31145.
* Acetate <=> Acetyl-CoA. ATP + Acetate + CoA <=> ADP + Acetyl-CoA + Orthophosphate (R00229, EC 6.2.1.13). Catalysed by acetate---CoA ligase (ADP-forming): DDW44_13220.
* Acetaldehyde <=> Acetate. Acetaldehyde + NADP+ + H2O <=> Acetate + NADPH + H+ (R00711, EC 1.2.1.-). Catalysed by aldehyde dehydrogenase: DDW44_29265.
* Glycolate <=> Glyoxylate. Glycolate + Oxygen <=> Glyoxylate + Hydrogen peroxide (R00475, EC 1.1.3.15). Catalysed by glycolate dehydrogenase FAD-linked subunit: DDW44_09655.
* Glycolate <=> Glyoxylate. Glycolate + Acceptor <=> Glyoxylate + Reduced acceptor (R00476, EC 1.1.99.14). Catalysed by glycolate dehydrogenase FAD-linked subunit: DDW44_09655.
* Fumarate + Acetoacetate <=> 4-Fumarylacetoacetate. Acetoacetate + Fumarate <=> 4-Fumarylacetoacetate + H2O (R01364, EC 3.7.1.2). Catalysed by fumarylacetoacetase: fahA (DDW44_17520).
* (S)-Malate <=> Glyoxylate. (S)-Malate + CoA <=> Acetyl-CoA + H2O + Glyoxylate (R00472, EC 2.3.3.9). Catalysed by malate synthase: DDW44_25485, DDW44_25930.
* Pyruvate <=> Phosphoenolpyruvate. ATP + Pyruvate <=> ADP + Phosphoenolpyruvate (R00200, EC 2.7.1.40). Catalysed by pyruvate kinase: pyk (DDW44_03250), pyk (DDW44_21275).
* Phosphoenolpyruvate <=> Enolpyruvoyl-2-diphospho-5'-guanosine. Phosphoenolpyruvate + GTP <=> Enolpyruvoyl-2-diphospho-5'-guanosine + Diphosphate (R12646, EC 2.7.7.105). Catalysed by 2-phospho-L-lactate/phosphoenolpyruvate guanylyltransferase: cofC.
* Enolpyruvoyl-2-diphospho-5'-guanosine + 7,8-Didemethyl-8-hydroxy-5-deazariboflavin <=> Dehydro coenzyme F420-0. Enolpyruvoyl-2-diphospho-5'-guanosine + 7,8-Didemethyl-8-hydroxy-5-deazariboflavin <=> GMP + Dehydro coenzyme F420-0 (R12648, EC 2.7.8.28). Catalysed by LPPG:FO 2-phospho-L-lactate transferase: DDW44_10215.
* Dehydro coenzyme F420-0 <=> Coenzyme F420-0. Coenzyme F420-0 + FMN <=> Dehydro coenzyme F420-0 + Reduced FMN (R12720, EC 1.3.8.17). Catalysed by dehydro coenzyme F420 reductase / coenzyme F420-0:L-glutamate ligase / coenzyme F420-1:gamma-L-glutamate ligase: DDW44_10220.
* Pyruvate <=> Acetyl-CoA. Pyruvate + CoA + NAD+ <=> Acetyl-CoA + CO2 + NADH + H+ (R00209, EC 1.2.1.104). Catalysed by pyruvate dehydrogenase E1 component: aceE (DDW44_04225), aceE (DDW44_06000); dihydrolipoyl dehydrogenase: lpdA (DDW44_04205).
* Pyruvate + Succinate semialdehyde <=> 2,4-Dihydroxyhept-2-enedioate. Succinate semialdehyde + Pyruvate <=> 2,4-Dihydroxyhept-2-enedioate (R01647, EC 4.1.2.52). Catalysed by 4-hydroxy-2-oxoheptanedioate aldolase: DDW44_31095.
* Succinate semialdehyde <=> Succinate. Succinate semialdehyde + NAD+ + H2O <=> Succinate + NADH + H+ (R00713, EC 1.2.1.16). Catalysed by succinate-semialdehyde dehydrogenase / glutarate-semialdehyde dehydrogenase: DDW44_15860, gabD2.
* Succinate semialdehyde <=> Succinate. Succinate semialdehyde + NADP+ + H2O <=> Succinate + NADPH + H+ (R00714, EC 1.2.1.16, 1.2.1.79). Catalysed by succinate-semialdehyde dehydrogenase / glutarate-semialdehyde dehydrogenase: DDW44_15860, gabD2.
* (S)-3-Hydroxybutanoyl-CoA <=> Acetoacetyl-CoA. (S)-3-Hydroxybutanoyl-CoA + NADP+ <=> Acetoacetyl-CoA + NADPH + H+ (R01976, EC 1.1.1.157). Catalysed by 3-hydroxybutyryl-CoA dehydrogenase: DDW44_00290, DDW44_02020, DDW44_12830, DDW44_15410, DDW44_21105, DDW44_25480, DDW44_26360.
* Oxaloacetate <=> Phosphoenolpyruvate. GTP + Oxaloacetate <=> GDP + Phosphoenolpyruvate + CO2 (R00431, EC 4.1.1.32). Catalysed by phosphoenolpyruvate carboxykinase (GTP): DDW44_19330.
* Oxaloacetate <=> Phosphoenolpyruvate. ITP + Oxaloacetate <=> IDP + Phosphoenolpyruvate + CO2 (R00726, EC 4.1.1.32). Catalysed by phosphoenolpyruvate carboxykinase (GTP): DDW44_19330.
* L-Glutamate <=> L-Glutamine. 2 L-Glutamate + NADP+ <=> L-Glutamine + 2-Oxoglutarate + NADPH + H+ (R00114, EC 1.4.1.13). Catalysed by glutamate synthase (NADPH) large chain: DDW44_03385; glutamate synthase (NADPH) small chain: gltD.
* L-Glutamate <=> 2-Oxoglutarate. L-Glutamate + NAD+ + H2O <=> 2-Oxoglutarate + Ammonia + NADH + H+ (R00243, EC 1.4.1.2, 1.4.1.3). Catalysed by glutamate dehydrogenase (NAD(P)+): DDW44_16545, DDW44_27355; glutamate dehydrogenase: DDW44_10025.
* 2-Oxoglutarate <=> Succinyl-CoA. 2-Oxoglutarate + CoA + NAD+ <=> Succinyl-CoA + CO2 + NADH + H+ (R08549, EC 1.2.1.105). Catalysed by dihydrolipoyl dehydrogenase: lpdA; multifunctional 2-oxoglutarate metabolism enzyme: kgd (DDW44_20685).
* L-Glutamate <=> 4-Aminobutanoate. L-Glutamate <=> 4-Aminobutanoate + CO2 (R00261, EC 4.1.1.15). Catalysed by glutamate decarboxylase: DDW44_16720.
* 4-Aminobutanoate <=> Succinate semialdehyde. 4-Aminobutanoate + 2-Oxoglutarate <=> Succinate semialdehyde + L-Glutamate (R01648, EC 2.6.1.19). Catalysed by 4-aminobutyrate aminotransferase: DDW44_26205; 4-aminobutyrate aminotransferase / (S)-3-amino-2-methylpropionate transaminase / 5-aminovalerate transaminase: gabT.
* L-Glutamate <=> L-Glutamyl-tRNA(Glu). tRNA(Glu) + L-Glutamate + ATP <=> L-Glutamyl-tRNA(Glu) + Diphosphate + AMP (R05578, EC 6.1.1.17). Catalysed by glutamyl-tRNA synthetase: DDW44_21950.
* L-Glutamyl-tRNA(Glu) <=> (S)-4-Amino-5-oxopentanoate. L-Glutamyl-tRNA(Glu) + NADPH + H+ <=> (S)-4-Amino-5-oxopentanoate + tRNA(Glu) + NADP+ (R04109, EC 1.2.1.70). Catalysed by glutamyl-tRNA reductase: DDW44_17170.
* (S)-4-Amino-5-oxopentanoate <=> 5-Aminolevulinate. 5-Aminolevulinate <=> (S)-4-Amino-5-oxopentanoate (R02272, EC 5.4.3.8). Catalysed by glutamate-1-semialdehyde 2,1-aminomutase: hemL (DDW44_17290).

Name of this pathway: Microbial metabolism in diverse environments - Streptomyces tirandamycinicus
KEGG pathway stir01120
Class: Pathway map
